model_updatedBiggDatabase (BioSystemsUM/bit-analysis): Reactions with no subsystem (part 5 of 6)
Organism: an organism or community that the file does not name
842 reactions and 420 genes.

519. h c+nadh c+2toceacp c→nad c+octacp c (OCMAT3__cytop)
   h c H+ + nadh c Nicotinamide adenine dinucleotide - reduced + 2toceacp c Trans Oct 2 enoyl acp -> octacp c Octanoyl acyl carrier protein + nad c Nicotinamide adenine dinucleotide  (cytosol)
   Genes: NP_216000

520. h c+lald D c+nadh c⇌12ppd R c+nad c (LCARR__cytop), EC 1.1.1.77
   h c H+ + nadh c Nicotinamide adenine dinucleotide - reduced + lald D c D-Lactaldehyde <-> nad c Nicotinamide adenine dinucleotide + 12ppd R c (R)-Propane-1,2-diol  (cytosol)

521. h2o c+nad c+5cmhmsa c→2.0h c+nadh c+5cmhm c (CMCMSAD__cytop), EC 1.2.1.60, 1.1.1.312
   5cmhmsa c 2-Hydroxy-5-carboxymethylmuconate-Semialdehyde + nad c Nicotinamide adenine dinucleotide + h2o c H2O H2O -> 2 h c H+ + nadh c Nicotinamide adenine dinucleotide - reduced + 5cmhm c 5-Carboxymethyl-2-hydroxymuconate  (cytosol)
   Genes: NP_215267 or YP_177953 or NP_214972 or NP_215703 or NP_214737 or NP_215282 or NP_214748 or NP_214661 or NP_216247 or NP_217374

522. adp c+h c+pep c→atp c+pyr c (PYK__cytop), EC 2.7.1.40
   adp c ADP C10H12N5O10P2 + h c H+ + pep c Phosphoenolpyruvate -> pyr c Pyruvate + atp c ATP C10H12N5O13P3  (cytosol)
   Genes: NP_216133

523. h c+nadph c+tdec2eACP c→dcaACP c+nadp c (EAR100y__cytop), EC 2.3.1.86
   tdec2eACP c Trans-Dec-2-enoyl-[acyl-carrier protein] + h c H+ + nadph c Nicotinamide adenine dinucleotide phosphate - reduced -> nadp c Nicotinamide adenine dinucleotide phosphate + dcaACP c Decanoyl-ACP (n-C10:0ACP)  (cytosol)
   Genes: NP_215283 or NP_216000

524. air c+co2 c⇌5aizc c+h c (AIRCr__cytop), EC 4.1.1.21
   co2 c CO2 CO2 + air c 5-amino-1-(5-phospho-D-ribosyl)imidazole <-> h c H+ + 5aizc c 5-amino-1-(5-phospho-D-ribosyl)imidazole-4-carboxylate  (cytosol)

525. h c+h2o c+25dhpp c→5apru c+nh4 c (DHPPDA__cytop)
   h c H+ + 25dhpp c 2 5 Diamino 6 hydroxy 4 5 phosphoribosylamino pyrimidine C9H14N5O8P + h2o c H2O H2O -> 5apru c 5-Amino-6-(5'-phosphoribosylamino)uracil + nh4 c Ammonium  (cytosol)
   Genes: NP_215925

526. h c+nadh c+tmrs2eACP c→myrsACP c+nad c (EAR140x__cytop)
   h c H+ + nadh c Nicotinamide adenine dinucleotide - reduced + tmrs2eACP c Trans-Tetradec-2-enoyl-[acyl-carrier protein] -> nad c Nicotinamide adenine dinucleotide + myrsACP c Myristoyl-ACP (n-C14:0ACP)  (cytosol)
   Genes: NP_215283 or NP_216000

527. h c+pphn c→co2 c+h2o c+phpyr c (PPNDH__cytop), EC 4.2.1.91, 4.2.1.51
   h c H+ + pphn c Prephenate -> phpyr c Phenylpyruvate + co2 c CO2 CO2 + h2o c H2O H2O  (cytosol)
   Genes: NP_218355

528. o2 c+phpyr c→h c+oxa c+bzal c (PHPYROX__cytop)
   phpyr c Phenylpyruvate + o2 c O2 O2 -> oxa c Oxalate + h c H+ + bzal c Benzaldehyde  (cytosol)

529. dttp c+g1p c+h c→ppi c+dtdpglc c (G1PTMT__cytop)
   h c H+ + g1p c D-Glucose 1-phosphate + dttp c DTTP C10H13N2O14P3 -> dtdpglc c DTDPglucose + ppi c Diphosphate  (cytosol)
   Genes: NP_214848

530. dtdpglc c→dtdp4d6dg c+h2o c (TDPGDH_1__cytop)
   dtdpglc c DTDPglucose -> dtdp4d6dg c DTDP-4-dehydro-6-deoxy-D-glucose + h2o c H2O H2O  (cytosol)
   Genes: NP_215015 or NP_217981 or NP_215050 or YP_178015 or NP_214626

531. h c+nadh c+q8 c→nad c+q8h2 c (NADH5__cytop)
   h c H+ + nadh c Nicotinamide adenine dinucleotide - reduced + q8 c Ubiquinone-8 -> nad c Nicotinamide adenine dinucleotide + q8h2 c Ubiquinol-8  (cytosol)
   Genes: NP_214906 or NP_216370

532. h c+nadph c+toct2eACP c→nadp c+ocACP c (EAR80y__cytop), EC 2.3.1.86
   h c H+ + nadph c Nicotinamide adenine dinucleotide phosphate - reduced + toct2eACP c Trans-Oct-2-enoyl-[acyl-carrier protein] -> ocACP c Octanoyl-ACP (n-C8:0ACP) + nadp c Nicotinamide adenine dinucleotide phosphate  (cytosol)
   Genes: NP_215283 or NP_216000

533. phe L c+indpyr c⇌phpyr c+trp L c (araphe3__cytop)
   indpyr c Indolepyruvate C11H8NO3 + phe L c L-Phenylalanine <-> phpyr c Phenylpyruvate + trp L c L-Tryptophan  (cytosol)
   Genes: NP_218082 or NP_214851 or NP_216810 or NP_214589 or NP_215373 or NP_215694

534. 4mop c+phe L c⇌leu L c+phpyr c (araphe1__cytop)
   phe L c L-Phenylalanine + 4mop c 4-Methyl-2-oxopentanoate <-> phpyr c Phenylpyruvate + leu L c L-Leucine  (cytosol)
   Genes: NP_218082 or NP_214851 or NP_216810 or NP_214589 or NP_215373 or NP_215694

535. 4mop c+trp L c⇌leu L c+indpyr c (aratry1__cytop)
   trp L c L-Tryptophan + 4mop c 4-Methyl-2-oxopentanoate <-> indpyr c Indolepyruvate C11H8NO3 + leu L c L-Leucine  (cytosol)
   Genes: NP_218082 or NP_214851 or NP_216810 or NP_214589 or NP_215373 or NP_215694

536. akg c+trp L c⇌glu L c+indpyr c (TRPTA__cytop), EC 2.6.1.27
   akg c 2-Oxoglutarate + trp L c L-Tryptophan <-> indpyr c Indolepyruvate C11H8NO3 + glu L c L-Glutamate  (cytosol)
   Genes: NP_218082 or NP_214851 or NP_216810 or NP_214589 or NP_215373 or NP_215694

537. glu D c⇌glu L c (GLUR__cytop), EC 5.1.1.3
   glu D c D-Glutamate <-> glu L c L-Glutamate  (cytosol)
   Genes: NP_215854

538. akg c+leu L c⇌4mop c+glu L c (LEUTA__cytop), EC 2.6.1.6, 2.6.1.42, 2.6.1.67
   akg c 2-Oxoglutarate + leu L c L-Leucine <-> glu L c L-Glutamate + 4mop c 4-Methyl-2-oxopentanoate  (cytosol)
   Genes: NP_216726

539. acorn c+akg c⇌acg5sa c+glu L c (ACOTA__cytop), EC 2.6.1.11
   akg c 2-Oxoglutarate + acorn c N2-Acetyl-L-ornithine <-> glu L c L-Glutamate + acg5sa c N-Acetyl-L-glutamate 5-semialdehyde  (cytosol)
   Genes: NP_216171 or NP_217105 or NP_217807 or NP_217846

540. atp c+glu L c→adp c+glu5p c (GLU5K__cytop), EC 2.7.2.11
   glu L c L-Glutamate + atp c ATP C10H12N5O13P3 -> adp c ADP C10H12N5O10P2 + glu5p c L-Glutamate 5-phosphate  (cytosol)
   Genes: NP_216955

541. atp c+leu L c+trnaleu c→amp c+leutrna c+ppi c (LEUTRS__cytop), EC 6.1.1.4
   leu L c L-Leucine + trnaleu c TRNA(Leu) + atp c ATP C10H12N5O13P3 -> amp c AMP C10H12N5O7P + leutrna c L-Leucyl-tRNA(Leu) + ppi c Diphosphate  (cytosol)
   Genes: NP_214555

542. atp c+trnatrp c+trp L c→amp c+ppi c+trptrna c (TRPTRS__cytop), EC 6.1.1.2
   trp L c L-Tryptophan + atp c ATP C10H12N5O13P3 + trnatrp c TRNA(Trp) -> amp c AMP C10H12N5O7P + ppi c Diphosphate + trptrna c L-Tryptophanyl-tRNA(Trp)  (cytosol)
   Genes: NP_217853

543. succoa c→mmcoa R c (MMM2__cytop), EC 5.4.99.2
   succoa c Succinyl-CoA -> mmcoa R c (R)-Methylmalonyl-CoA  (cytosol)
   Genes: NP_216009

544. mmcoa R c⇌mmcoa S c (MME__cytop), EC 5.1.99.1
   mmcoa R c (R)-Methylmalonyl-CoA <-> mmcoa S c (S)-Methylmalonyl-CoA  (cytosol)

545. succoa c→mmcoa S c (MMM__cytop)
   succoa c Succinyl-CoA -> mmcoa S c (S)-Methylmalonyl-CoA  (cytosol)
   Genes: NP_216009

546. atp c+his L c+trnahis c→amp c+histrna c+ppi c (HISTRS__cytop), EC 6.1.1.21
   his L c L-Histidine + trnahis c TRNA(His) + atp c ATP C10H12N5O13P3 -> amp c AMP C10H12N5O7P + ppi c Diphosphate + histrna c L-Histidyl-tRNA(His)  (cytosol)
   Genes: NP_217096

547. chor c+gln L c→anth c+glu L c+h c+pyr c (ANS__cytop), EC 4.1.3.27
   chor c Chorismate + gln L c L-Glutamine -> anth c Anthranilate + h c H+ + glu L c L-Glutamate + pyr c Pyruvate  (cytosol)

548. anth c+prpp c→ppi c+pran c (ANPRT__cytop), EC 2.4.2.18
   anth c Anthranilate + prpp c 5-Phospho-alpha-D-ribose 1-diphosphate -> pran c N-(5-Phospho-D-ribosyl)anthranilate + ppi c Diphosphate  (cytosol)
   Genes: NP_216708

549. glyc3p c+q8 c→dhap c+q8h2 c (G3PD5__cytop)
   glyc3p c Glycerol 3-phosphate + q8 c Ubiquinone-8 -> q8h2 c Ubiquinol-8 + dhap c Dihydroxyacetone phosphate  (cytosol)
   Genes: NP_216765

550. glyc3p c+mqn8 c→dhap c+mql8 c (G3PD6__cytop)
   glyc3p c Glycerol 3-phosphate + mqn8 c Menaquinone 8 -> mql8 c Menaquinol 8 + dhap c Dihydroxyacetone phosphate  (cytosol)

551. alaala c+atp c+uAgl c→adp c+pi c+uAgla c (UGLDDS1__cytop), EC 6.3.2.10
   alaala c D-Alanyl-D-alanine + uAgl c UDP-N-acetylmuramoyl-L-alanyl-D-glutamyl-L-lysine + atp c ATP C10H12N5O13P3 -> pi c Phosphate + adp c ADP C10H12N5O10P2 + uAgla c UDP-N-acetylmuramoyl-L-alanyl-D-glutamyl-L-lysyl-D-alanyl-D-alanine  (cytosol)
   Genes: NP_216673

552. udcpp c+uAgla c→ump c+uaAgla c (PAPPT1__cytop), EC 2.7.8.13
   udcpp c Undecaprenyl phosphate + uAgla c UDP-N-acetylmuramoyl-L-alanyl-D-glutamyl-L-lysyl-D-alanyl-D-alanine -> ump c UMP C9H11N2O9P + uaAgla c Undecaprenyl-diphospho-N-acetylmuramoyl-L-alanyl-D-glutamyl-L-lysyl-D-alanyl-D-alanine  (cytosol)
   Genes: NP_216672

553. uacgam c+uaAgla c→h c+udp c+uaaAgla c (UAGPT1__cytop), EC 2.4.1.227
   uacgam c UDP-N-acetyl-D-glucosamine + uaAgla c Undecaprenyl-diphospho-N-acetylmuramoyl-L-alanyl-D-glutamyl-L-lysyl-D-alanyl-D-alanine -> h c H+ + uaaAgla c Undecaprenyl-diphospho-N-acetylmuramoyl-(N-acetylglucosamine)-L-alanyl-D-glutamyl-L-lysyl-D-alanyl-D-alanine + udp c UDP C9H11N2O12P2  (cytosol)
   Genes: NP_216669

554. grxrd c+udp c→dudp c+grxox c+h2o c (RNDR4b__cytop)
   grxrd c Glutaredoxin (reduced) + udp c UDP C9H11N2O12P2 -> dudp c DUDP C9H11N2O11P2 + grxox c Glutaredoxin (oxidized) + h2o c H2O H2O  (cytosol)

555. atp c+udp c⇌adp c+utp c (NDPK2__cytop), EC 2.7.4.6
   udp c UDP C9H11N2O12P2 + atp c ATP C10H12N5O13P3 <-> utp c UTP C9H11N2O15P3 + adp c ADP C10H12N5O10P2  (cytosol)
   Genes: NP_216961

556. atp c+gln L c+h2o c+utp c→adp c+ctp c+glu L c+2.0h c+pi c (CTPS2__cytop), EC 6.3.4.2
   utp c UTP C9H11N2O15P3 + atp c ATP C10H12N5O13P3 + h2o c H2O H2O + gln L c L-Glutamine -> pi c Phosphate + adp c ADP C10H12N5O10P2 + 2 h c H+ + glu L c L-Glutamate + ctp c CTP C9H12N3O14P3  (cytosol)
   Genes: NP_216215

557. atp c+cdp c⇌adp c+ctp c (NDPK3__cytop), EC 2.7.4.6
   cdp c CDP C9H12N3O11P2 + atp c ATP C10H12N5O13P3 <-> adp c ADP C10H12N5O10P2 + ctp c CTP C9H12N3O14P3  (cytosol)
   Genes: NP_216961 or NP_216133

558. ctp c+h2o c→cmp c+h c+ppi c (NTPP4__cytop), EC 3.6.1.8, 3.6.1.9, 3.6.1.65
   ctp c CTP C9H12N3O14P3 + h2o c H2O H2O -> h c H+ + cmp c CMP C9H12N3O8P + ppi c Diphosphate  (cytosol)
   Genes: NP_215676

559. cmp c+h2o c→csn c+r5p c (CMPN__cytop), EC 3.2.2.10
   cmp c CMP C9H12N3O8P + h2o c H2O H2O -> r5p c Alpha-D-Ribose 5-phosphate + csn c Cytosine  (cytosol)

560. r5p c⇌ru5p D c (RPI__cytop), EC 5.3.1.6
   r5p c Alpha-D-Ribose 5-phosphate <-> ru5p D c D-Ribulose 5-phosphate  (cytosol)
   Genes: YP_177884

561. ru5p D c→db4p c+for c+h c (DB4PS__cytop), EC 4.1.99.12
   ru5p D c D-Ribulose 5-phosphate -> for c Formate + h c H+ + db4p c 3,4-dihydroxy-2-butanone 4-phosphate  (cytosol)
   Genes: YP_177851 or NP_215931

562. ru5p D c⇌xu5p D c (RPE__cytop), EC 5.1.3.1
   ru5p D c D-Ribulose 5-phosphate <-> xu5p D c D-Xylulose 5-phosphate  (cytosol)
   Genes: NP_215924

563. ru5p L c⇌xu5p D c (RBP4E__cytop), EC 5.1.3.4
   ru5p L c L-Ribulose 5-phosphate <-> xu5p D c D-Xylulose 5-phosphate  (cytosol)
   Genes: NP_215241

564. h2o c+r5p c→pi c+rib D c (R5PP__cytop)
   r5p c Alpha-D-Ribose 5-phosphate + h2o c H2O H2O -> pi c Phosphate + rib D c D-Ribose  (cytosol)
   Genes: NP_218330

565. atp c+rib D c→adp c+h c+r5p c (RBK__cytop), EC 2.7.1.15
   rib D c D-Ribose + atp c ATP C10H12N5O13P3 -> r5p c Alpha-D-Ribose 5-phosphate + adp c ADP C10H12N5O10P2 + h c H+  (cytosol)
   Genes: NP_216952

566. 0.66atp c+0.2ctp c+0.32gtp c+0.4h2o c+0.22utp c→0.4adp c+0.4h c+0.4pi c+ppi c+0.01RNA LLA c (RNAS_LLA__cytop)
   0.22 utp c UTP C9H11N2O15P3 + 0.2 ctp c CTP C9H12N3O14P3 + 0.66 atp c ATP C10H12N5O13P3 + 0.4 h2o c H2O H2O + 0.32 gtp c GTP C10H12N5O14P3 -> 0.4 pi c Phosphate + 0.4 adp c ADP C10H12N5O10P2 + 0.4 h c H+ + 0.01 RNA LLA c RNA biosynthesis lactis + ppi c Diphosphate  (cytosol)

567. 4ppan c+ctp c+cys L c→4ppcys c+cmp c+h c+ppi c (PPNCL2__cytop), EC 6.3.2.5
   4ppan c D-4'-Phosphopantothenate + ctp c CTP C9H12N3O14P3 + cys L c L-Cysteine -> h c H+ + cmp c CMP C9H12N3O8P + ppi c Diphosphate + 4ppcys c N-((R)-4-Phosphopantothenoyl)-L-cysteine  (cytosol)
   Genes: NP_215907

568. trdrd c+utp c→dutp c+h2o c+trdox c (RNTR4__cytop), EC 1.17.4.2
   utp c UTP C9H11N2O15P3 + trdrd c Reduced thioredoxin -> trdox c Oxidized thioredoxin + dutp c DUTP C9H11N2O14P3 + h2o c H2O H2O  (cytosol)
   Genes: NP_217568

569. atp c+ump c⇌adp c+udp c (UMPK__cytop), EC 2.7.4.22, 2.7.4.14, 2.7.4.4
   atp c ATP C10H12N5O13P3 + ump c UMP C9H11N2O9P <-> adp c ADP C10H12N5O10P2 + udp c UDP C9H11N2O12P2  (cytosol)
   Genes: NP_216228 or NP_217399

570. trdrd c+udp c→dudp c+h2o c+trdox c (RNDR4__cytop), EC 1.17.4.1
   udp c UDP C9H11N2O12P2 + trdrd c Reduced thioredoxin -> dudp c DUDP C9H11N2O11P2 + trdox c Oxidized thioredoxin + h2o c H2O H2O  (cytosol)

571. h2o c+nmn c→nh4 c+nicrnt c (NMNDA__cytop), EC 3.5.1.42
   nmn c NMN C11H14N2O8P + h2o c H2O H2O -> nicrnt c Nicotinate D-ribonucleotide + nh4 c Ammonium  (cytosol)

572. h2o c+nmn c→h c+ncam c+r5p c (NMNN__cytop), EC 3.2.2.14
   nmn c NMN C11H14N2O8P + h2o c H2O H2O -> ncam c Nicotinamide + r5p c Alpha-D-Ribose 5-phosphate + h c H+  (cytosol)

573. h2o c+ncam c→nac c+nh4 c (NNAM__cytop), EC 3.5.1.19
   ncam c Nicotinamide + h2o c H2O H2O -> nac c Nicotinate + nh4 c Ammonium  (cytosol)
   Genes: NP_216559

574. accoa c+haram c→coa c+acara c (HARAAT__cytop)
   haram c N Hydroxyarylamine + accoa c Acetyl-CoA -> acara c N Acetoxyarylamine + coa c Coenzyme A  (cytosol)
   Genes: YP_177989

575. g1p c⇌g6p c (PGMT__cytop), EC 5.4.2.8, 5.4.2.5, 5.4.2.2
   g1p c D-Glucose 1-phosphate <-> g6p c D-Glucose 6-phosphate  (cytosol)
   Genes: NP_217774 or NP_217825 or NP_217584 or NP_217958

576. g6p c+h2o c→glc D c+pi c (G6PP__cytop), EC 3.1.3.9, 3.1.3.58
   g6p c D-Glucose 6-phosphate + h2o c H2O H2O -> pi c Phosphate + glc D c D-Glucose  (cytosol)
   Genes: NP_218330

577. LalaDgluMdapDala c+atp c+uamr c→adp c+h c+pi c+um4p c (UM4PL__cytop)
   uamr c UDP-N-acetylmuramate + LalaDgluMdapDala c L-alanine-D-glutamate-meso-2,6-diaminoheptanedioate-D-alanine + atp c ATP C10H12N5O13P3 -> pi c Phosphate + adp c ADP C10H12N5O10P2 + h c H+ + um4p c UDP-N-acetylmuramoyl-L-alanyl-D-gamma-glutamyl-meso-2,6-diaminopimelate-D-alanine  (cytosol)
   Genes: NP_216668

578. ala L c+atp c+uamr c→adp c+h c+pi c+uama c (UAMAS__cytop), EC 6.3.2.8
   uamr c UDP-N-acetylmuramate + ala L c L-Alanine + atp c ATP C10H12N5O13P3 -> pi c Phosphate + adp c ADP C10H12N5O10P2 + h c H+ + uama c UDP-N-acetylmuramoyl-L-alanine  (cytosol)
   Genes: NP_216668

579. atp c+glu D c+uama c→adp c+h c+pi c+uamag c (UAMAGS__cytop), EC 6.3.2.9
   uama c UDP-N-acetylmuramoyl-L-alanine + glu D c D-Glutamate + atp c ATP C10H12N5O13P3 -> pi c Phosphate + adp c ADP C10H12N5O10P2 + h c H+ + uamag c UDP-N-acetylmuramoyl-L-alanyl-D-glutamate  (cytosol)
   Genes: NP_216671

580. q8 c+succ c→fum c+q8h2 c (SUCDi__cytop)
   succ c Succinate + q8 c Ubiquinone-8 -> fum c Fumarate + q8h2 c Ubiquinol-8  (cytosol)

581. fum c+h2o c⇌mal L c (FUM__cytop), EC 4.2.1.2
   fum c Fumarate + h2o c H2O H2O <-> mal L c L-Malate  (cytosol)
   Genes: NP_215614

582. 25aics c⇌aicar c+fum c (ADSL2r__cytop), EC 4.3.2.2
   25aics c (S)-2-[5-Amino-1-(5-phospho-D-ribosyl)imidazole-4-carboxamido]succinate <-> aicar c 5-Amino-1-(5-Phospho-D-ribosyl)imidazole-4-carboxamide + fum c Fumarate  (cytosol)
   Genes: NP_215291

583. dhor S c+fum c→orot c+succ c (DHORDfum__cytop), EC 1.3.98.1
   fum c Fumarate + dhor S c (S)-Dihydroorotate -> succ c Succinate + orot c Orotate C5H3N2O4  (cytosol)

584. akg c+o2 c+taur c→aacald c+co2 c+h c+so3 c+succ c (TAUDO__cytop), EC 1.14.11.17
   akg c 2-Oxoglutarate + taur c Taurine C2H7NO3S + o2 c O2 O2 -> h c H+ + co2 c CO2 CO2 + succ c Succinate + so3 c Sulfite + aacald c Aminoacetaldehyde  (cytosol)
   Genes: NP_217923 or NP_214611

585. h2o c+pydx5p c→pi c+pydx c (PYDXPP__cytop), EC 3.1.3.74
   pydx5p c Pyridoxal 5'-phosphate + h2o c H2O H2O -> pi c Phosphate + pydx c Pyridoxal  (cytosol)
   Genes: NP_218330

586. ala L c+pydx5p c→pyam5p c+pyr c (ALATA_L2__cytop)
   pydx5p c Pyridoxal 5'-phosphate + ala L c L-Alanine -> pyam5p c Pyridoxamine 5'-phosphate + pyr c Pyruvate  (cytosol)
   Genes: YP_177787 or NP_214584

587. h2o c+pyam5p c→pi c+pydam c (HYPOE__cytop), EC 3.1.3.74
   pyam5p c Pyridoxamine 5'-phosphate + h2o c H2O H2O -> pi c Phosphate + pydam c Pyridoxamine  (cytosol)

588. metsox S L c+trdrd c→h2o c+met L c+trdox c (METSOXR1__cytop), EC 1.8.4.13, 1.8.4.14
   trdrd c Reduced thioredoxin + metsox S L c L-Methionine Sulfoxide -> met L c L-Methionine + trdox c Oxidized thioredoxin + h2o c H2O H2O  (cytosol)

589. atp c+h2o c+met L c→amet c+pi c+ppi c (METAT__cytop), EC 2.5.1.6
   met L c L-Methionine + atp c ATP C10H12N5O13P3 + h2o c H2O H2O -> pi c Phosphate + ppi c Diphosphate + amet c S-Adenosyl-L-methionine  (cytosol)
   Genes: NP_215908

590. 2.0amet c+uppg3 c→2.0ahcys c+dscl c+h c (UPP3MT__cytop), EC 2.1.1.107
   uppg3 c Uroporphyrinogen III + 2 amet c S-Adenosyl-L-methionine -> 2 ahcys c S-Adenosyl-L-homocysteine + h c H+ + dscl c Dihydrosirohydrochlorin  (cytosol)
   Genes: NP_215025

591. cobalt2 c+dscl c→2.0h c+copre2 c (DSCLCOCH__cytop), EC 4.99.1.3
   cobalt2 c Co2+ + dscl c Dihydrosirohydrochlorin -> 2 h c H+ + copre2 c Cobalt-precorrin-2  (cytosol)
   Genes: NP_215025

592. 2.0amet c+pe161 c→2.0ahcys c+cpe160 c+2.0h c (CFAS160E__cytop), EC 2.1.1.79
   pe161 c Phosphatidylethanolamine (dihexadec-9enoyl, n-C16:1) + 2 amet c S-Adenosyl-L-methionine -> 2 ahcys c S-Adenosyl-L-homocysteine + 2 h c H+ + cpe160 c Cyclopropane phosphatidylethanolamine (dihexadec-9,10-cyclo-anoyl, n-C16:0 cyclo)  (cytosol)
   Genes: NP_214961

593. acon T c+amet c→aconm c+ahcys c (ACONMT__cytop), EC 2.1.1.144
   acon T c Trans-Aconitate + amet c S-Adenosyl-L-methionine -> ahcys c S-Adenosyl-L-homocysteine + aconm c E-3-carboxy-2-pentenedioate 6-methyl ester  (cytosol)
   Genes: NP_214808

594. amet c+2ombz c→ahcys c+h c+2ommb c (URFGTT__cytop), EC 2.1.1.163, 2.1.1.201
   2ombz c 2-Octaprenyl-6-methoxy-1,4-benzoquinone + amet c S-Adenosyl-L-methionine -> 2ommb c 2-Octaprenyl-3-methyl-6-methoxy-1,4-benzoquinone + ahcys c S-Adenosyl-L-homocysteine + h c H+  (cytosol)
   Genes: YP_177738

595. 2.0amet c+pe181 c→2.0ahcys c+cpe180 c+2.0h c (CFAS180E__cytop), EC 2.1.1.79
   pe181 c Phosphatidylethanolamine (dioctadec-11-enoyl, n-C18:1) + 2 amet c S-Adenosyl-L-methionine -> 2 ahcys c S-Adenosyl-L-homocysteine + 2 h c H+ + cpe180 c Cyclopropane phosphatidylethanolamine (dioctadec-11,12-cyclo-anoyl, n-C18:0 cyclo)  (cytosol)
   Genes: NP_214961

596. 2.0amet c+pg161 c→2.0ahcys c+cpg160 c+2.0h c (CFAS160G__cytop), EC 2.1.1.79
   2 amet c S-Adenosyl-L-methionine + pg161 c Phosphatidylglycerol (dihexadec-9-enoyl, n-C16:1) -> cpg160 c Cyclopropane phosphatidylglycerol (dihexadec-9,10-cyclo-anoyl, n-C16:0 cyclo) + 2 ahcys c S-Adenosyl-L-homocysteine + 2 h c H+  (cytosol)
   Genes: NP_214961

597. 2.0amet c+pg181 c→2.0ahcys c+cpg180 c+2.0h c (CFAS180G__cytop), EC 2.1.1.79
   pg181 c Phosphatidylglycerol (dioctadec-11-enoyl, n-C18:1) + 2 amet c S-Adenosyl-L-methionine -> 2 ahcys c S-Adenosyl-L-homocysteine + 2 h c H+ + cpg180 c Cyclopropane phosphatidylglycerol (dioctadec-11,12-cyclo-anoyl, n-C18:0 cyclo)  (cytosol)
   Genes: NP_214961

598. amet c+hcys L c→ahcys c+h c+met L c (HCYSMT__cytop), EC 2.1.1.10
   hcys L c L-Homocysteine + amet c S-Adenosyl-L-methionine -> ahcys c S-Adenosyl-L-homocysteine + h c H+ + met L c L-Methionine  (cytosol)
   Genes: NP_216681

599. atp c+met L c+trnamet c→amp c+h c+mettrna c+ppi c (METTRS_1__cytop)
   met L c L-Methionine + atp c ATP C10H12N5O13P3 + trnamet c TRNA(Met) -> amp c AMP C10H12N5O7P + h c H+ + ppi c Diphosphate + mettrna c L-Methionyl-tRNA (Met)  (cytosol)
   Genes: NP_215523

600. h2o c+met L c→2obut c+nh4 c+ch4s c (METGL__cytop), EC 4.4.1.11
   met L c L-Methionine + h2o c H2O H2O -> 2obut c 2-Oxobutanoate + nh4 c Ammonium + ch4s c Methanethiol CH4S  (cytosol)
   Genes: NP_214905 or NP_215595 or NP_217857

601. adp c+trdrd c→dadp c+h2o c+trdox c (RNDR1__cytop), EC 1.17.4.1
   adp c ADP C10H12N5O10P2 + trdrd c Reduced thioredoxin -> trdox c Oxidized thioredoxin + dadp c DADP C10H12N5O9P2 + h2o c H2O H2O  (cytosol)

602. datp c+gmp c⇌dadp c+gdp c (GK2__cytop), EC 2.7.4.8
   gmp c GMP C10H12N5O8P + datp c DATP C10H12N5O12P3 <-> gdp c GDP C10H12N5O11P2 + dadp c DADP C10H12N5O9P2  (cytosol)
   Genes: NP_215905

603. atp c+dadp c⇌adp c+datp c (NDPK8__cytop), EC 2.7.4.6
   dadp c DADP C10H12N5O9P2 + atp c ATP C10H12N5O13P3 <-> adp c ADP C10H12N5O10P2 + datp c DATP C10H12N5O12P3  (cytosol)
   Genes: NP_216961

604. metsox R L c+trdrd c→h2o c+met L c+trdox c (METSOXR2__cytop), EC 1.8.4.14
   metsox R L c L-methionine-R-sulfoxide + trdrd c Reduced thioredoxin -> met L c L-Methionine + trdox c Oxidized thioredoxin + h2o c H2O H2O  (cytosol)

605. atp c+trdrd c→datp c+h2o c+trdox c (RNTR1__cytop), EC 1.17.4.2
   atp c ATP C10H12N5O13P3 + trdrd c Reduced thioredoxin -> datp c DATP C10H12N5O12P3 + trdox c Oxidized thioredoxin + h2o c H2O H2O  (cytosol)
   Genes: NP_217568

606. gtp c+trdrd c→dgtp c+h2o c+trdox c (RNTR2__cytop), EC 1.17.4.2
   gtp c GTP C10H12N5O14P3 + trdrd c Reduced thioredoxin -> dgtp c DGTP C10H12N5O13P3 + trdox c Oxidized thioredoxin + h2o c H2O H2O  (cytosol)
   Genes: NP_217568

607. cdp c+trdrd c→dcdp c+h2o c+trdox c (RNDR3__cytop), EC 1.17.4.1
   cdp c CDP C9H12N3O11P2 + trdrd c Reduced thioredoxin -> dcdp c DCDP C9H12N3O10P2 + trdox c Oxidized thioredoxin + h2o c H2O H2O  (cytosol)

608. h2o c+uri c→rib D c+ura c (URIH__cytop), EC 3.2.2.3
   uri c Uridine + h2o c H2O H2O -> rib D c D-Ribose + ura c Uracil  (cytosol)
   Genes: NP_217910

609. adp c+ppap c⇌atp c+ppa c (PPAKr__cytop), EC 2.7.2.15
   adp c ADP C10H12N5O10P2 + ppap c Propanoyl phosphate <-> ppa c Propionate (n-C3:0) + atp c ATP C10H12N5O13P3  (cytosol)
   Genes: NP_214923

610. ala L c⇌ala D c (ALAR__cytop), EC 5.1.1.1
   ala L c L-Alanine <-> ala D c D-Alanine  (cytosol)
   Genes: NP_217940

611. 6.0ala D c+6.0atp c+0.01LTA LLA c→6.0adp c+6.0pi c+0.01LTAala LLA c (DALTAL_LLA__cytop)
   6 ala D c D-Alanine + 0.01 LTA LLA c Lipoteichoic acid n16 Lactis specific + 6 atp c ATP C10H12N5O13P3 -> 6 pi c Phosphate + 6 adp c ADP C10H12N5O10P2 + 0.01 LTAala LLA c Lipoteichoic acid n16 with 038 ala substitutions  (cytosol)

612. 9.8udpgal c+0.01LTAala LLA c→9.8h c+9.8udp c+0.01LTAAlaGal LLA c (GALTAL__cytop)
   9.8 udpgal c UDPgalactose + 0.01 LTAala LLA c Lipoteichoic acid n16 with 038 ala substitutions -> 9.8 h c H+ + 0.01 LTAAlaGal LLA c Lipoteichoic acid n16 with 0 38 ala and 062 gal + 9.8 udp c UDP C9H11N2O12P2  (cytosol)

613. fadh2 c+2.0fe2 c+2.0iscssh c+iscu 2fe2s c→fad c+6.0h c+2.0iscs c+iscu 2fe2s2 c (I2FE2SS2__cytop)
   2 iscssh c IscS with bound sulfur + fadh2 c Flavin adenine dinucleotide reduced + 2 fe2 c Fe2+ mitochondria + iscu 2fe2s c IscU with bound [2Fe-2S] cluster -> 2 iscs c IscS sulfur acceptor protein + 6 h c H+ + fad c Flavin adenine dinucleotide oxidized + iscu 2fe2s2 c IscU with two bound [2Fe-2S] clusters  (cytosol)

614. fe2 c+scl c→3.0h c+sheme c (SHCHF__cytop), EC 4.99.1.4
   scl c Sirohydrochlorin + fe2 c Fe2+ mitochondria -> sheme c Siroheme C42H36FeN4O16 + 3 h c H+  (cytosol)
   Genes: NP_215025

615. 2.0fecrm c+fmnh2 c→2.0fe2 c+2.0fecrm un c+fmn c+2.0h c (FECRMR2__cytop)
   2 fecrm c Ferrichrome + fmnh2 c Reduced FMN -> 2 h c H+ + 2 fecrm un c Ferrichrome minus Fe(III) + fmn c FMN C17H19N4O9P + 2 fe2 c Fe2+ mitochondria  (cytosol)

616. 2.0cpgn c+fmnh2 c→2.0cpgn un c+2.0fe2 c+fmn c+2.0h c (CPGNR2__cytop)
   fmnh2 c Reduced FMN + 2 cpgn c Coprogen -> 2 h c H+ + fmn c FMN C17H19N4O9P + 2 fe2 c Fe2+ mitochondria + 2 cpgn un c Coprogen unloaded (no Fe(III))  (cytosol)

617. 2.0feenter c+fmnh2 c→2.0enter c+2.0fe2 c+fmn c+2.0h c (FEENTERR2__cytop)
   2 feenter c Fe-enterobactin + fmnh2 c Reduced FMN -> 2 h c H+ + fmn c FMN C17H19N4O9P + 2 enter c Enterochelin + 2 fe2 c Fe2+ mitochondria  (cytosol)

618. 2.0arbtn fe3 c+fmnh2 c→2.0arbtn c+2.0fe2 c+fmn c+2.0h c (ARBTNR2__cytop)
   2 arbtn fe3 c Aerobactin + fmnh2 c Reduced FMN -> 2 h c H+ + fmn c FMN C17H19N4O9P + 2 arbtn c Aerobactin minus Fe3 + 2 fe2 c Fe2+ mitochondria  (cytosol)

619. 10fthf c+h2o c→for c+h c+thf c (FTHFD__cytop), EC 3.5.1.10
   h2o c H2O H2O + 10fthf c 10-Formyltetrahydrofolate -> for c Formate + h c H+ + thf c 5,6,7,8-Tetrahydrofolate  (cytosol)
   Genes: NP_217480

620. 2.0fecrm c+rbflvrd c→2.0fe2 c+2.0fecrm un c+2.0h c+ribflv c (FECRMR3__cytop)
   rbflvrd c Reduced riboflavin + 2 fecrm c Ferrichrome -> 2 h c H+ + 2 fecrm un c Ferrichrome minus Fe(III) + ribflv c Riboflavin C17H20N4O6 + 2 fe2 c Fe2+ mitochondria  (cytosol)

621. atp c+ribflv c→adp c+fmn c+h c (RBFK__cytop), EC 2.7.1.26
   ribflv c Riboflavin C17H20N4O6 + atp c ATP C10H12N5O13P3 -> adp c ADP C10H12N5O10P2 + h c H+ + fmn c FMN C17H19N4O9P  (cytosol)
   Genes: NP_217302

622. 2.0arbtn fe3 c+rbflvrd c→2.0arbtn c+2.0fe2 c+2.0h c+ribflv c (ARBTNR3__cytop)
   rbflvrd c Reduced riboflavin + 2 arbtn fe3 c Aerobactin -> 2 h c H+ + ribflv c Riboflavin C17H20N4O6 + 2 arbtn c Aerobactin minus Fe3 + 2 fe2 c Fe2+ mitochondria  (cytosol)

623. 2.0fe3hox c+rbflvrd c→2.0fe2 c+2.0fe3hox un c+2.0h c+ribflv c (FE3HOXR3__cytop)
   rbflvrd c Reduced riboflavin + 2 fe3hox c Fe(III)hydroxamate -> 2 h c H+ + ribflv c Riboflavin C17H20N4O6 + 2 fe2 c Fe2+ mitochondria + 2 fe3hox un c Fe(III)hydoxamate, unloaded  (cytosol)

624. 2.0cpgn c+rbflvrd c→2.0cpgn un c+2.0fe2 c+2.0h c+ribflv c (CPGNR3__cytop)
   rbflvrd c Reduced riboflavin + 2 cpgn c Coprogen -> 2 h c H+ + ribflv c Riboflavin C17H20N4O6 + 2 fe2 c Fe2+ mitochondria + 2 cpgn un c Coprogen unloaded (no Fe(III))  (cytosol)

625. 2.0feenter c+rbflvrd c→2.0enter c+2.0fe2 c+2.0h c+ribflv c (FEENTERR3__cytop)
   2 feenter c Fe-enterobactin + rbflvrd c Reduced riboflavin -> 2 h c H+ + 2 enter c Enterochelin + ribflv c Riboflavin C17H20N4O6 + 2 fe2 c Fe2+ mitochondria  (cytosol)

626. h2s c+achms c→ac c+h c+hcys L c (AHSERL2__cytop), EC 2.5.1.49
   achms c O Acetyl L homoserine C6H11NO4 + h2s c Hydrogen sulfide -> ac c Acetate + h c H+ + hcys L c L-Homocysteine  (cytosol)
   Genes: NP_214905 or NP_215595 or NP_217857

627. hcys L c+mhpglu c→met L c+hpglu c (MHPGLUT__cytop), EC 2.1.1.14
   hcys L c L-Homocysteine + mhpglu_c_5 Methyltetrahydropteroyltri L glutamate C25H36N8O12 -> hpglu_c_Tetrahydropteroyltri L glutamate C24H34N8O12 + met L c L-Methionine  (cytosol)
   Genes: NP_215649

628. acser c+h2s c→ac c+cys L c+h c (CYSS__cytop), EC 2.5.1.65, 2.5.1.47
   acser c O-Acetyl-L-serine + h2s c Hydrogen sulfide -> ac c Acetate + h c H+ + cys L c L-Cysteine  (cytosol)
   Genes: YP_177868 or NP_218201 or YP_177762 or NP_215852

629. cys L c+h2o c→h2s c+nh4 c+pyr c (CYSDS_copy1__cytop), EC 4.4.1.8, 4.4.1.1, 4.4.1.28
   cys L c L-Cysteine + h2o c H2O H2O -> pyr c Pyruvate + h2s c Hydrogen sulfide + nh4 c Ammonium  (cytosol)

630. atp c+cys L c+dxyl5p c+tyr L c→4mpetz c+ala L c+amp c+co2 c+h c+h2o c+ppi c+4hba c (THZPSN__cytop)
   tyr L c L-Tyrosine + dxyl5p c 1-deoxy-D-xylulose 5-phosphate + atp c ATP C10H12N5O13P3 + cys L c L-Cysteine -> amp c AMP C10H12N5O7P + h c H+ + co2 c CO2 CO2 + ppi c Diphosphate + 4hba c 4-Hydroxy-benzyl alcohol + 4mpetz c 4-Methyl-5-(2-phosphoethyl)-thiazole + ala L c L-Alanine + h2o c H2O H2O  (cytosol)

631. atp c+cys L c+trnacys c→amp c+cystrna c+ppi c (CYSTRS__cytop), EC 6.1.1.15, 6.1.1.16
   trnacys c TRNA(Cys) + atp c ATP C10H12N5O13P3 + cys L c L-Cysteine -> amp c AMP C10H12N5O7P + cystrna c L-Cysteinyl-tRNA(Cys) + ppi c Diphosphate  (cytosol)
   Genes: NP_216646 or YP_177992

632. cys L c+suchms c→cyst L c+h c+succ c (SHSL1__cytop), EC 2.5.1.48
   suchms c O-Succinyl-L-homoserine + cys L c L-Cysteine -> h c H+ + cyst L c L-Cystathionine + succ c Succinate  (cytosol)
   Genes: NP_214905 or NP_215595 or NP_217857

633. cyst L c+h2o c→hcys L c+nh4 c+pyr c (CYSTL__cytop), EC 4.4.1.8
   cyst L c L-Cystathionine + h2o c H2O H2O -> hcys L c L-Homocysteine + pyr c Pyruvate + nh4 c Ammonium  (cytosol)
   Genes: NP_214905 or NP_215595 or NP_216810 or NP_214589 or NP_217857

634. asp L c+atp c+gln L c+h2o c→amp c+asn L c+glu L c+h c+ppi c (ASNS1__cytop), EC 6.3.5.4
   asp L c L-Aspartate + atp c ATP C10H12N5O13P3 + h2o c H2O H2O + gln L c L-Glutamine -> amp c AMP C10H12N5O7P + h c H+ + glu L c L-Glutamate + asn L c L-Asparagine + ppi c Diphosphate  (cytosol)
   Genes: NP_216717

635. asn L c+h2o c→asp L c+nh4 c (ASNN__cytop), EC 3.5.1.38, 3.5.1.1, 3.5.5.4
   asn L c L-Asparagine + h2o c H2O H2O -> asp L c L-Aspartate + nh4 c Ammonium  (cytosol)
   Genes: NP_216054

636. asp L c→fum c+nh4 c (ASPT__cytop), EC 4.3.1.1
   asp L c L-Aspartate -> fum c Fumarate + nh4 c Ammonium  (cytosol)
   Genes: NP_215614

637. asp L c+atp c+trnaasp c→amp c+asptrna c+ppi c (ASPTRS__cytop), EC 6.1.1.12, 6.1.1.23
   trnaasp c TRNA(Asp) + asp L c L-Aspartate + atp c ATP C10H12N5O13P3 -> amp c AMP C10H12N5O7P + asptrna c L-Aspartyl-tRNA(Asp) + ppi c Diphosphate  (cytosol)
   Genes: NP_217088

638. gln L c+prlp c→aicar c+eig3p c+glu L c+h c (IG3PS__cytop)
   prlp c 5-[(5-phospho-1-deoxyribulos-1-ylamino)methylideneamino]-1-(5-phosphoribosyl)imidazole-4-carboxamide + gln L c L-Glutamine -> aicar c 5-Amino-1-(5-Phospho-D-ribosyl)imidazole-4-carboxamide + h c H+ + glu L c L-Glutamate + eig3p c D-erythro-1-(Imidazol-4-yl)glycerol 3-phosphate  (cytosol)

639. atp c+gln L c+h2o c+xmp c→amp c+glu L c+gmp c+2.0h c+ppi c (GMPS2__cytop), EC 6.3.5.2
   atp c ATP C10H12N5O13P3 + h2o c H2O H2O + xmp c Xanthosine 5'-phosphate + gln L c L-Glutamine -> amp c AMP C10H12N5O7P + 2 h c H+ + gmp c GMP C10H12N5O8P + glu L c L-Glutamate + ppi c Diphosphate  (cytosol)
   Genes: NP_217913

640. atp c+gmp c⇌adp c+gdp c (GK1__cytop), EC 2.7.4.8
   gmp c GMP C10H12N5O8P + atp c ATP C10H12N5O13P3 <-> adp c ADP C10H12N5O10P2 + gdp c GDP C10H12N5O11P2  (cytosol)
   Genes: NP_215905

641. gln L c+h2o c+prpp c→glu L c+ppi c+pram c (GLUPRT__cytop), EC 2.4.2.14
   prpp c 5-Phospho-alpha-D-ribose 1-diphosphate + h2o c H2O H2O + gln L c L-Glutamine -> glu L c L-Glutamate + ppi c Diphosphate + pram c 5-Phospho-beta-D-ribosylamine  (cytosol)
   Genes: NP_215323

642. 2.0atp c+gln L c+h2o c+hco3 c→2.0adp c+cbp c+glu L c+2.0h c+pi c (CBPS__cytop), EC 6.3.5.5
   2 atp c ATP C10H12N5O13P3 + h2o c H2O H2O + hco3 c Bicarbonate + gln L c L-Glutamine -> pi c Phosphate + 2 adp c ADP C10H12N5O10P2 + 2 h c H+ + glu L c L-Glutamate + cbp c Carbamoyl phosphate  (cytosol)

643. atp c+r1p c→adp c+h c+r15bp c (R1PK__cytop)
   r1p c Alpha-D-Ribose 1-phosphate + atp c ATP C10H12N5O13P3 -> adp c ADP C10H12N5O10P2 + h c H+ + r15bp c D-Ribose 1,5-bisphosphate  (cytosol)

644. 2pg c⇌3pg c (PGM__cytop), EC 5.4.2.1, 5.4.2.12, 5.4.2.11
   2pg c D-Glycerate 2-phosphate <-> 3pg c 3-Phospho-D-glycerate  (cytosol)
   Genes: YP_177731

645. atp c+phe L c+trnaphe c→amp c+phetrna c+ppi c (PHETRS__cytop), EC 6.1.1.20
   trnaphe c TRNA(Phe) + phe L c L-Phenylalanine + atp c ATP C10H12N5O13P3 -> amp c AMP C10H12N5O7P + phetrna c L-Phenylalanyl-tRNA(Phe) + ppi c Diphosphate  (cytosol)

646. atp c+ser L c+trnaser c→amp c+ppi c+sertrna c (SERTRS__cytop), EC 6.1.1.11
   trnaser c TRNA(Ser) + ser L c L-Serine + atp c ATP C10H12N5O13P3 -> amp c AMP C10H12N5O7P + sertrna c L-Seryl-tRNA(Ser) + ppi c Diphosphate  (cytosol)
   Genes: NP_218351

647. atp c+thr L c+trnathr c→amp c+ppi c+thrtrna c (THRTRS__cytop), EC 6.1.1.3
   thr L c L-Threonine + atp c ATP C10H12N5O13P3 + trnathr c TRNA(Thr) -> amp c AMP C10H12N5O7P + ppi c Diphosphate + thrtrna c L-Threonyl-tRNA(Thr)  (cytosol)
   Genes: NP_217130

648. atp c+trnatyr c+tyr L c→amp c+ppi c+tyrtrna c (TYRTRS__cytop), EC 6.1.1.1
   trnatyr c TRNA(Tyr) + tyr L c L-Tyrosine + atp c ATP C10H12N5O13P3 -> amp c AMP C10H12N5O7P + tyrtrna c L-Tyrosyl-tRNA(Tyr) + ppi c Diphosphate  (cytosol)
   Genes: NP_216205

649. atp c+trnaval c+val L c→amp c+ppi c+valtrna c (VALTRS__cytop), EC 6.1.1.9
   trnaval c TRNA(Val) + val L c L-Valine + atp c ATP C10H12N5O13P3 -> amp c AMP C10H12N5O7P + valtrna c L-Valyl-tRNA(Val) + ppi c Diphosphate  (cytosol)
   Genes: NP_216964

650. cit c→ac c+oaa c (CITL__cytop), EC 4.1.3.6
   cit c Citrate -> ac c Acetate + oaa c Oxaloacetate  (cytosol)

651. h2o c+pmtcoa c→coa c+h c+hdca c (FACOAE160__cytop), EC 3.1.2.22, 3.1.2.2
   h2o c H2O H2O + pmtcoa c Palmitoyl-CoA (n-C16:0CoA) -> h c H+ + hdca c Hexadecanoate (n-C16:0) + coa c Coenzyme A  (cytosol)
   Genes: NP_216134 or NP_217121

652. 3hodcoa c⇌h2o c+od2coa c (ECOAH8__cytop), EC 4.2.1.134, 4.2.1.17
   3hodcoa c (S)-3-Hydroxyoctadecanoyl-CoA <-> od2coa c Trans-Octadec-2-enoyl-CoA + h2o c H2O H2O  (cytosol)
   Genes: NP_215375

653. odecoa c⇌od2coa c (CTECOAI8_copy1__cytop), EC 5.3.3.8
   odecoa c Octadecenoyl-CoA (n-C18:1CoA) <-> od2coa c Trans-Octadec-2-enoyl-CoA  (cytosol)
   Genes: NP_215375

654. 2.0arbtn fe3 c+fadh2 c→2.0arbtn c+fad c+2.0fe2 c+2.0h c (ARBTNR1__cytop)
   2 arbtn fe3 c Aerobactin + fadh2 c Flavin adenine dinucleotide reduced -> 2 h c H+ + fad c Flavin adenine dinucleotide oxidized + 2 arbtn c Aerobactin minus Fe3 + 2 fe2 c Fe2+ mitochondria  (cytosol)

655. fadh2 c+2.0feenter c→2.0enter c+fad c+2.0fe2 c+2.0h c (FEENTERR1__cytop)
   2 feenter c Fe-enterobactin + fadh2 c Flavin adenine dinucleotide reduced -> 2 h c H+ + 2 enter c Enterochelin + fad c Flavin adenine dinucleotide oxidized + 2 fe2 c Fe2+ mitochondria  (cytosol)

656. 2.0cpgn c+fadh2 c→2.0cpgn un c+fad c+2.0fe2 c+2.0h c (CPGNR1__cytop)
   fadh2 c Flavin adenine dinucleotide reduced + 2 cpgn c Coprogen -> 2 h c H+ + fad c Flavin adenine dinucleotide oxidized + 2 fe2 c Fe2+ mitochondria + 2 cpgn un c Coprogen unloaded (no Fe(III))  (cytosol)

657. fadh2 c+q8 c→fad c+q8h2 c (SUCD4__cytop)
   fadh2 c Flavin adenine dinucleotide reduced + q8 c Ubiquinone-8 -> fad c Flavin adenine dinucleotide oxidized + q8h2 c Ubiquinol-8  (cytosol)

658. fadh2 c+2.0fecrm c→fad c+2.0fe2 c+2.0fecrm un c+2.0h c (FECRMR1__cytop)
   2 fecrm c Ferrichrome + fadh2 c Flavin adenine dinucleotide reduced -> 2 h c H+ + 2 fecrm un c Ferrichrome minus Fe(III) + fad c Flavin adenine dinucleotide oxidized + 2 fe2 c Fe2+ mitochondria  (cytosol)

659. moco c+mptamp c→amp c+bmoco c+cu2 c (BMOCOS__cytop)
   mptamp c Adenylated molybdopterin + moco c Molybdenum cofactor -> amp c AMP C10H12N5O7P + cu2 c Copper + bmoco c Bis-molybdenum cofactor  (cytosol)
   Genes: YP_177725 or YP_177776

660. frdp c+5.0ipdp c→octdp c+5.0ppi c (OCTDPS__cytop), EC 2.5.1.90
   frdp c Farnesyl diphosphate + 5 ipdp c Isopentenyl diphosphate -> 5 ppi c Diphosphate + octdp c All-trans-Octaprenyl diphosphate  (cytosol)
   Genes: NP_217900 or NP_215076 or YP_177970

661. air c+atp c+hco3 c→5caiz c+adp c+h c+pi c (AIRC2__cytop), EC 6.3.4.18
   air c 5-amino-1-(5-phospho-D-ribosyl)imidazole + atp c ATP C10H12N5O13P3 + hco3 c Bicarbonate -> pi c Phosphate + adp c ADP C10H12N5O10P2 + h c H+ + 5caiz c 5-phosphoribosyl-5-carboxyaminoimidazole  (cytosol)
   Genes: NP_217793

662. h2o c+methf c→5fthf c+h c (THFAT__cytop), EC 2.1.2.10
   h2o c H2O H2O + methf c 5,10-Methenyltetrahydrofolate -> h c H+ + 5fthf c 5-Formyltetrahydrofolate  (cytosol)
   Genes: YP_177787 or NP_214584

663. atp c+s7p c→adp c+h c+s17bp c (PFK_3__cytop), EC 2.7.1.11
   s7p c Sedoheptulose 7-phosphate + atp c ATP C10H12N5O13P3 -> adp c ADP C10H12N5O10P2 + h c H+ + s17bp c Sedoheptulose 1,7-bisphosphate  (cytosol)
   Genes: NP_217526

664. s7p c⇌gmh7p c (S7PI_1__cytop)
   s7p c Sedoheptulose 7-phosphate <-> gmh7p c D Glycero D manno heptose 7 phosphate  (cytosol)
   Genes: NP_214627

665. indole c+ser L c→h2o c+trp L c (TRPS2__cytop), EC 4.2.1.122, 4.2.1.20
   indole c Indole + ser L c L-Serine -> trp L c L-Tryptophan + h2o c H2O H2O  (cytosol)

666. 3ig3p c+ser L c→g3p c+h2o c+trp L c (TRPS1__cytop), EC 4.2.1.20
   ser L c L-Serine + 3ig3p c C'-(3-Indolyl)-glycerol 3-phosphate -> g3p c Glyceraldehyde 3-phosphate + trp L c L-Tryptophan + h2o c H2O H2O  (cytosol)

667. 3htdcoa c⇌h2o c+td2coa c (ECOAH6__cytop), EC 4.2.1.17, 4.2.1.74
   3htdcoa c (S)-3-Hydroxytetradecanoyl-CoA <-> td2coa c Trans-Tetradec-2-enoyl-CoA + h2o c H2O H2O  (cytosol)
   Genes: NP_215375

668. tdecoa c⇌td2coa c (CTECOAI6_copy1__cytop), EC 5.3.3.8
   tdecoa c Tetradecenoyl-CoA (n-C14:1CoA) <-> td2coa c Trans-Tetradec-2-enoyl-CoA  (cytosol)
   Genes: NP_215375

669. 3hhcoa c⇌h2o c+hx2coa c (ECOAH2__cytop), EC 4.2.1.17, 4.2.1.74
   3hhcoa c (S)-3-Hydroxyhexanoyl-CoA <-> hx2coa c Trans-Hex-2-enoyl-CoA + h2o c H2O H2O  (cytosol)
   Genes: NP_215375

670. 3hddcoa c⇌dd2coa c+h2o c (ECOAH5__cytop), EC 4.2.1.17, 4.2.1.74
   3hddcoa c (S)-3-Hydroxydodecanoyl-CoA <-> dd2coa c Trans-Dodec-2-enoyl-CoA + h2o c H2O H2O  (cytosol)
   Genes: NP_215375

671. uacgam c+uagmda c→h c+uaagmda c+udp c (UAGPT3__cytop), EC 2.4.1.227
   uacgam c UDP-N-acetyl-D-glucosamine + uagmda c Undecaprenyl-diphospho-N-acetylmuramoyl-L-alanyl-D-glutamyl-meso-2,6-diaminopimeloyl-D-alanyl-D-alanine -> uaagmda c Undecaprenyl-diphospho-N-acetylmuramoyl-(N-acetylglucosamine)-L-ala-D-glu-meso-2,6-diaminopimeloyl-D-ala-D-ala + h c H+ + udp c UDP C9H11N2O12P2  (cytosol)
   Genes: NP_216669

672. gfgaragund c+udpg c→h c+o16aund c+udp c (O16GLCT2__cytop)
   udpg c UDPglucose + gfgaragund c Galactofuranosyl-glucosyl-O-acetyl-rhamanosyl-N-acetylglucosamyl-undecaprenyl diphosphate -> o16aund c O16 antigen undecaprenyl diphosphate + h c H+ + udp c UDP C9H11N2O12P2  (cytosol)

673. udpg c+0.0112dgr LLA c→h c+udp c+0.01m12dg LLA c (UGT1_LLA__cytop)
   0.01 12dgr LLA c 1 2 diacylglycerol lactis specific + udpg c UDPglucose -> h c H+ + udp c UDP C9H11N2O12P2 + 0.01 m12dg LLA c Monoglucosyl 1 2 diacylglycerol  (cytosol)
   Genes: NP_216669

674. udpg c+0.01m12dg LLA c→h c+udp c+0.01d12dg LLA c (UGT2_LLA__cytop)
   udpg c UDPglucose + 0.01 m12dg LLA c Monoglucosyl 1 2 diacylglycerol -> h c H+ + 0.01 d12dg LLA c Diglucosyl 1 2 diacylglycerol + udp c UDP C9H11N2O12P2  (cytosol)
   Genes: NP_216669

675. 0.01d12dg LLA c+0.16pg LLA c→0.1612dgr LLA c+0.01LTA LLA c (LTAS_LLA__cytop)
   0.01 d12dg LLA c Diglucosyl 1 2 diacylglycerol + 0.16 pg LLA c Phospatidylglycerol Lactis specific -> 0.16 12dgr LLA c 1 2 diacylglycerol lactis specific + 0.01 LTA LLA c Lipoteichoic acid n16 Lactis specific  (cytosol)

676. udpg c⇌udpgal c (UDPG4E__cytop), EC 5.1.3.2
   udpg c UDPglucose <-> udpgal c UDPgalactose  (cytosol)
   Genes: NP_215015 or YP_177737 or YP_178015 or NP_214626

677. udpgal c→udpgalfur c (UDPGALM__cytop), EC 5.4.99.9
   udpgal c UDPgalactose -> udpgalfur c UDP-D-galacto-1,4-furanose  (cytosol)
   Genes: NP_218326